Cardiolipin Biosynthesis CL(i-12:0/18:2(9Z,11Z)/i-20:0/22:0) (SMP0702489)

Organism: Rattus norvegicus
Category: Metabolite Pathway / Metabolic
Propagated by homology from SMP0242147

Summary
Cardiolipin (CL) is an important component of the inner mitochondrial membrane where it constitutes about 20% of the total lipid composition. It is essential for the optimal function of numerous enzymes that are involved in mitochondrial energy metabolism (Wikipedia). Cardiolipin biosynthesis occurs mainly in the mitochondria, but there also exists an alternative synthesis route for CDP-diacylglycerol that takes place in the endoplasmic reticulum. This second route may supplement this pathway. All membrane-localized enzymes are coloured dark green in the image. First, dihydroxyacetone phosphate (or glycerone phosphate) from glycolysis is used by the cytosolic enzyme glycerol-3-phosphate dehydrogenase [NAD(+)] to synthesize sn-glycerol 3-phosphate. Second, the mitochondrial outer membrane enzyme glycerol-3-phosphate acyltransferase esterifies an acyl-group to the sn-1 position of sn-glycerol 3-phosphate to form 1-acyl-sn-glycerol 3-phosphate (lysophosphatidic acid or LPA). Third, the enzyme 1-acyl-sn-glycerol-3-phosphate acyltransferase converts LPA into phosphatidic acid (PA or 1,2-diacyl-sn-glycerol 3-phosphate) by esterifying an acyl-group to the sn-2 position of the glycerol backbone. PA is then transferred to the inner mitochondrial membrane to continue cardiolipin synthesis. Fourth, magnesium-dependent phosphatidate cytidylyltransferase catalyzes the conversion of PA into CDP-diacylglycerol. Fifth, CDP-diacylglycerol--glycerol-3-phosphate 3-phosphatidyltransferase synthesizes phosphatidylglycerophosphate (PGP). Sixth, phosphatidylglycerophosphatase and protein-tyrosine phosphatase dephosphorylates PGP to form phosphatidylglycerol (PG). Last, cardiolipin synthase catalyzes the synthesis of cardiolipin by transferring a phosphatidyl group from a second CDP-diacylglycerol to PG. It requires a divalent metal cation cofactor.

References
PMID 15057822, PMID 22673903, PMID 15489334, PMID 15632090